A KEGG organism pathway
Organism: Pantoea ananatis LMG 20103 (Prokaryotes > Bacteria > Enterobacteria > Pantoea)
The steps and any description are KEGG's general ones. This genome's genes are matched to them by orthology.

[Reaction sequence 1]
(1) L-Glutamate => N-Acetyl-L-glutamate. Acetyl-CoA + L-Glutamate <=> CoA + N-Acetyl-L-glutamate (R00259, EC 2.3.1.1). Catalysed by amino-acid N-acetyltransferase: argA (PANA_3105).
(2) N-Acetyl-L-glutamate => N-Acetyl-L-glutamate 5-phosphate. ATP + N-Acetyl-L-glutamate <=> ADP + N-Acetyl-L-glutamate 5-phosphate (R02649, EC 2.7.2.8). Catalysed by acetylglutamate kinase: argB (PANA_3842).
(3) N-Acetyl-L-glutamate 5-phosphate => N-Acetyl-L-glutamate 5-semialdehyde. N-Acetyl-L-glutamate 5-semialdehyde + Orthophosphate + NADP+ <=> N-Acetyl-L-glutamate 5-phosphate + NADPH + H+ (R03443, EC 1.2.1.38). Catalysed by N-acetyl-gamma-glutamyl-phosphate reductase: argC (PANA_3843).
(4) N-Acetyl-L-glutamate 5-semialdehyde => N-Acetylornithine. N-Acetylornithine + 2-Oxoglutarate <=> N-Acetyl-L-glutamate 5-semialdehyde + L-Glutamate (R02283, EC 2.6.1.11). Catalysed by acetylornithine/N-succinyldiaminopimelate aminotransferase: argD (PANA_3655).
(5) N-Acetylornithine => L-Ornithine. N-Acetylornithine + H2O <=> Acetate + L-Ornithine (R00669, EC 3.5.1.16). Catalysed by acetylornithine deacetylase: argE (PANA_0852), argE (PANA_3844).

[Reaction sequence 2]
(1) Carbamoyl phosphate + L-Ornithine => L-Citrulline. Carbamoyl phosphate + L-Ornithine <=> Orthophosphate + L-Citrulline (R01398, EC 2.1.3.3). Catalysed by ornithine carbamoyltransferase: argI (PANA_0489).
(2) L-Citrulline + L-Aspartate => N-(L-Arginino)succinate. ATP + L-Citrulline + L-Aspartate <=> AMP + Diphosphate + N-(L-Arginino)succinate (R01954, EC 6.3.4.5). Catalysed by argininosuccinate synthase: argG (PANA_3841).
(3) N-(L-Arginino)succinate => L-Arginine + Fumarate. N-(L-Arginino)succinate <=> Fumarate + L-Arginine (R01086, EC 4.3.2.1). Catalysed by argininosuccinate lyase: argH (PANA_3840).

[Further reactions]
  N-Acetyl-L-citrulline => L-Citrulline. N-Acetyl-L-citrulline + H2O <=> Acetate + L-Citrulline (R09107, EC 3.5.1.16). Catalysed by acetylornithine deacetylase: argE.
  Ammonia => L-Glutamine. ATP + L-Glutamate + Ammonia <=> ADP + Orthophosphate + L-Glutamine (R00253, EC 6.3.1.2). Catalysed by glutamine synthetase: glnA (PANA_3949).
  L-Glutamate <=> Ammonia. L-Glutamate + NAD+ + H2O <=> 2-Oxoglutarate + Ammonia + NADH + H+ (R00243, EC 1.4.1.3). Catalysed by glutamate dehydrogenase (NAD(P)+): gdhA (PANA_3966).
  L-Glutamate <=> Ammonia. L-Glutamate + NADP+ + H2O <=> 2-Oxoglutarate + Ammonia + NADPH + H+ (R00248, EC 1.4.1.3). Catalysed by glutamate dehydrogenase (NAD(P)+): gdhA.
  L-Glutamine => Ammonia. L-Glutamine + H2O <=> L-Glutamate + Ammonia (R00256, EC 3.5.1.2). Catalysed by glutaminase: glsA1 (PANA_4153).
  Urea <=> Urea-1-carboxylate. ATP + Urea + HCO3- <=> ADP + Orthophosphate + Urea-1-carboxylate (R00774, EC 6.3.4.6). Catalysed by urea/guanidine carboxylase: PANA_4072.
  2-Oxoglutarate => L-Glutamate. L-Alanine + 2-Oxoglutarate <=> Pyruvate + L-Glutamate (R00258, EC 2.6.1.2). Catalysed by alanine-synthesizing transaminase: yfbQ (PANA_2638).
  2-Oxoglutarate => L-Glutamate. L-Aspartate + 2-Oxoglutarate <=> Oxaloacetate + L-Glutamate (R00355, EC 2.6.1.1). Catalysed by aspartate aminotransferase: aspC (PANA_1370).

This pathway is Arginine biosynthesis - Pantoea ananatis LMG 20103.
KEGG pathway pam00220
Class: Metabolism > Amino acid metabolism

[Modules complete in this genome]
  Ornithine biosynthesis, glutamate => ornithine (M00028)
  Arginine biosynthesis, ornithine => arginine (M00844)
